One subsystem of Mus musculus (SchroederLabWSU/ecMMU1868-TPS), a genome-scale metabolic model of Mus musculus: 39 reactions and 102 genes.

1. ATP synthase (four protons for one ATP)
   ADP [mitochondrion] + 4 H+ [inner mitochondrial compartment] + Orthophosphate [mitochondrion] -> ATP [mitochondrion] + H2O [mitochondrion] + 3 H+ [mitochondrion]
   Genes: Atp5pb and Atp5mc1 and Atp5pf and Atp5me and Nsf and Atp5mg and Atp5mf and Atp5pd

2. ATP synthase (four protons for one ATP)
   ADP [mitochondrion] + 4 H+ [inner mitochondrial compartment] + Orthophosphate [mitochondrion] -> ATP [mitochondrion] + H2O [mitochondrion] + 3 H+ [mitochondrion]
   Genes: Atp5pb and Atp5pf and Atp5me and Nsf and Atp5mc3 and Atp5mg and Atp5mf and Atp5pd

3. ATP synthase (four protons for one ATP)
   ADP [mitochondrion] + 4 H+ [inner mitochondrial compartment] + Orthophosphate [mitochondrion] -> ATP [mitochondrion] + H2O [mitochondrion] + 3 H+ [mitochondrion]
   Genes: Atp5pb and Atp5pf and Atp5me and Nsf and Atp5mg and Atp5mf and Atp5mc2 and Atp5pd and Atp5f1a and Atp5f1b and Atp5f1c and Atp5f1d and Atp5f1e and Dmac2l and Atp5po

4. Complex II reaction for respiratory chain
   FADH2 + Ubiquinone-10 -> FAD + Ubiquinol-10  (mitochondrion)
   Genes: Etfdh and Etfb and Etfa
   MetaNetX MNXR99211

5. Complex II reaction for respiratory chain
   FADH2 + Ubiquinone-10 -> FAD + Ubiquinol-10  (mitochondrion)
   Genes: Etfb and Etfa
   MetaNetX MNXR99211

6. Glycerol 3 phosphate dehydrogenase  FAD   mitochondrial, EC 1.1.5.3, 1.1.99.5
   FAD + Glycerol 3-Phosphate -> Dihydroxyacetone Phosphate + FADH2  (mitochondrion)
   Rhea 31283, 31284; KEGG R00848; MetaNetX MNXR99875

7. NADH2 u10mi
   5 H+ [mitochondrion] + NADH [mitochondrion] + Ubiquinone-10 [mitochondrion] -> 4 H+ [inner mitochondrial compartment] + NAD+ [mitochondrion] + Ubiquinol-10 [mitochondrion]
   Genes: Ndufb9 and Ndufs2 and Ndufs1 and Ndufa6 and Ndufa12 and Ndufb3 and Ndufb4

8. NADH2 u10mi
   5 H+ [mitochondrion] + NADH [mitochondrion] + Ubiquinone-10 [mitochondrion] -> 4 H+ [inner mitochondrial compartment] + NAD+ [mitochondrion] + Ubiquinol-10 [mitochondrion]
   Genes: Ndufb9 and Ndufs2 and Ndufs1 and Ndufa6 and Ndufa12 and Ndufb3 and Ndufb4

9. NADH2 u10mi
   5 H+ [mitochondrion] + NADH [mitochondrion] + Ubiquinone-10 [mitochondrion] -> 4 H+ [inner mitochondrial compartment] + NAD+ [mitochondrion] + Ubiquinol-10 [mitochondrion]
   Genes: Ndufb4c

10. NADH2 u10mi
   5 H+ [mitochondrion] + NADH [mitochondrion] + Ubiquinone-10 [mitochondrion] -> 4 H+ [inner mitochondrial compartment] + NAD+ [mitochondrion] + Ubiquinol-10 [mitochondrion]
   Genes: Ndufb4b and Ndufs6 and Ndufc2 and Ndufa3 and Ndufs7 and Ndufa1 and Ndufs8 and Ndufc1 and Ndufa10 and Ndufs5 and mt-Nd3 and Ndufb10 and Ndufs3 and Tusc3 and mt-Nd6 and Ndufb6 and mt-Nd4l and Ndufb1 and Ndufa7 and Ndufv1 and Ndufa5 and mt-Nd4 and Coxfa4 and Ndufa13 and Ndufb8 and Ndufa9 and Ndufb5 and Ndufa11 and Ndufs4 and Ndufb7 and mt-Nd2 and Ndufa2 and Ndufa8 and Ndufb2 and Ndufab1 and mt-Nd1 and Ndufv3 and Ndufv2 and mt-Nd5

11. NADH2 u10mi
   5 H+ [mitochondrion] + NADH [mitochondrion] + Ubiquinone-10 [mitochondrion] -> 4 H+ [inner mitochondrial compartment] + NAD+ [mitochondrion] + Ubiquinol-10 [mitochondrion]
   Genes: Ndufb9 and Ndufs2 and Ndufs1 and Ndufa12 and Ndufa6 and Ndufb3 and Ndufb4

12. NADH2 u10mi
   5 H+ [mitochondrion] + NADH [mitochondrion] + Ubiquinone-10 [mitochondrion] -> 4 H+ [inner mitochondrial compartment] + NAD+ [mitochondrion] + Ubiquinol-10 [mitochondrion]
   Genes: Ndufb4c

13. NADH2 u10mi
   5 H+ [mitochondrion] + NADH [mitochondrion] + Ubiquinone-10 [mitochondrion] -> 4 H+ [inner mitochondrial compartment] + NAD+ [mitochondrion] + Ubiquinol-10 [mitochondrion]
   Genes: Ndufb4b and Ndufs6 and Ndufa3 and Ndufc2 and Ndufa1 and Ndufs7 and Ndufs8 and Ndufc1 and Ndufv3 and Ndufa10 and Ndufs5 and Ndufb10 and mt-Nd3 and Ndufs3 and Tusc3 and mt-Nd6 and mt-Nd4l and Ndufb6 and Ndufb1 and Ndufa7 and Ndufv1 and Ndufa5 and mt-Nd4 and Coxfa4 and Ndufa13 and Ndufb8 and Ndufa9 and Ndufa11 and Ndufb5 and Ndufs4 and Ndufb7 and mt-Nd2 and Ndufa2 and Ndufa8 and Ndufb2 and Ndufab1 and mt-Nd1 and mt-Nd5 and Ndufv2

14. NADH2 u10mi
   5 H+ [mitochondrion] + NADH [mitochondrion] + Ubiquinone-10 [mitochondrion] -> 4 H+ [inner mitochondrial compartment] + NAD+ [mitochondrion] + Ubiquinol-10 [mitochondrion]
   Genes: Ndufb9 and Ndufs2 and Ndufs1 and Ndufa12 and Ndufa6 and Ndufb3 and Ndufb4

15. NADH2 u10mi
   5 H+ [mitochondrion] + NADH [mitochondrion] + Ubiquinone-10 [mitochondrion] -> 4 H+ [inner mitochondrial compartment] + NAD+ [mitochondrion] + Ubiquinol-10 [mitochondrion]
   Genes: Ndufb4c

16. NADH2 u10mi
   5 H+ [mitochondrion] + NADH [mitochondrion] + Ubiquinone-10 [mitochondrion] -> 4 H+ [inner mitochondrial compartment] + NAD+ [mitochondrion] + Ubiquinol-10 [mitochondrion]
   Genes: Ndufb4b and Ndufs6 and Ndufa3 and Ndufc2 and Ndufs7 and Ndufa1 and Ndufs8 and Ndufb6 and Ndufc1 and Ndufv3 and Ndufa10 and Ndufs5 and mt-Nd3 and Ndufb10 and Ndufs3 and Tusc3 and mt-Nd6 and mt-Nd4l and Ndufb1 and Ndufa7 and Ndufv1 and Ndufa5 and mt-Nd4 and Coxfa4 and Ndufa13 and Ndufb8 and Ndufa9 and Ndufa11 and Ndufb5 and Ndufs4 and Ndufb7 and mt-Nd2 and Ndufa2 and Ndufa8 and Ndufb2 and mt-Nd1 and Ndufab1 and Ndufv2 and mt-Nd5

17. NADH2 u10mi
   5 H+ [mitochondrion] + NADH [mitochondrion] + Ubiquinone-10 [mitochondrion] -> 4 H+ [inner mitochondrial compartment] + NAD+ [mitochondrion] + Ubiquinol-10 [mitochondrion]
   Genes: Ndufb9 and Ndufs2 and Ndufs1 and Ndufa6 and Ndufa12 and Ndufb3 and Ndufb4

18. NADH2 u10mi
   5 H+ [mitochondrion] + NADH [mitochondrion] + Ubiquinone-10 [mitochondrion] -> 4 H+ [inner mitochondrial compartment] + NAD+ [mitochondrion] + Ubiquinol-10 [mitochondrion]
   Genes: Ndufb4c

19. NADH2 u10mi
   5 H+ [mitochondrion] + NADH [mitochondrion] + Ubiquinone-10 [mitochondrion] -> 4 H+ [inner mitochondrial compartment] + NAD+ [mitochondrion] + Ubiquinol-10 [mitochondrion]
   Genes: Ndufb4c

20. NADH2 u10mi
   5 H+ [mitochondrion] + NADH [mitochondrion] + Ubiquinone-10 [mitochondrion] -> 4 H+ [inner mitochondrial compartment] + NAD+ [mitochondrion] + Ubiquinol-10 [mitochondrion]
   Genes: Ndufb4b and Ndufs6 and Ndufc2 and Ndufa3 and Ndufa1 and Ndufs7 and Ndufs8 and Tusc3 and Ndufc1 and Ndufa10 and Ndufs5 and mt-Nd3 and Ndufb10 and Ndufs3 and mt-Nd6 and Ndufb6 and mt-Nd4l and Ndufb1 and Ndufa7 and Ndufv1 and Ndufa5 and mt-Nd4 and Coxfa4 and Ndufa13 and Ndufb8 and Ndufa9 and Ndufb5 and Ndufa11 and Ndufs4 and Ndufb7 and mt-Nd2 and Ndufa2 and Ndufa8 and Ndufb2 and mt-Nd1 and Ndufv3 and Ndufab1 and mt-Nd5 and Ndufv2

21. NADH2 u10mi
   5 H+ [mitochondrion] + NADH [mitochondrion] + Ubiquinone-10 [mitochondrion] -> 4 H+ [inner mitochondrial compartment] + NAD+ [mitochondrion] + Ubiquinol-10 [mitochondrion]
   Genes: Ndufb9 and Ndufs2 and Ndufs1 and Ndufa6 and Ndufa12 and Ndufb3 and Ndufb4

22. NADH2 u10mi
   5 H+ [mitochondrion] + NADH [mitochondrion] + Ubiquinone-10 [mitochondrion] -> 4 H+ [inner mitochondrial compartment] + NAD+ [mitochondrion] + Ubiquinol-10 [mitochondrion]
   Genes: Ndufb4c

23. NADH2 u10mi
   5 H+ [mitochondrion] + NADH [mitochondrion] + Ubiquinone-10 [mitochondrion] -> 4 H+ [inner mitochondrial compartment] + NAD+ [mitochondrion] + Ubiquinol-10 [mitochondrion]
   Genes: Ndufb4b and Ndufs6 and Ndufc2 and Ndufa3 and Ndufs7 and Ndufa1 and Ndufs8 and Tusc3 and Ndufb6 and Ndufc1 and Ndufv3 and Ndufa10 and Ndufs5 and mt-Nd3 and Ndufb10 and Ndufs3 and mt-Nd6 and mt-Nd4l and Ndufb1 and Ndufa7 and Ndufa5 and Ndufv1 and mt-Nd4 and Coxfa4 and Ndufa13 and Ndufb8 and Ndufa9 and Ndufb5 and Ndufa11 and Ndufs4 and Ndufb7 and mt-Nd2 and Ndufa2 and Ndufa8 and Ndufb2 and Ndufab1 and mt-Nd1 and mt-Nd5 and Ndufv2 and Ndufb11

24. NADH2 u10mi
   5 H+ [mitochondrion] + NADH [mitochondrion] + Ubiquinone-10 [mitochondrion] -> 4 H+ [inner mitochondrial compartment] + NAD+ [mitochondrion] + Ubiquinol-10 [mitochondrion]
   Genes: Ndufb4b and Ndufs6 and Ndufc2 and Ndufa3 and Ndufa1 and Ndufs7 and Ndufs8 and Ndufb6 and Ndufc1 and Ndufa10 and Ndufs5 and Ndufb10 and mt-Nd3 and Tusc3 and Ndufs3 and mt-Nd6 and mt-Nd4l and Ndufb1 and Ndufa7 and Ndufv1 and Ndufa5 and mt-Nd4 and Coxfa4 and Ndufa13 and Ndufb8 and Ndufa9 and Ndufa11 and Ndufb5 and Ndufs4 and Ndufb7 and mt-Nd2 and Ndufa2 and Ndufa8 and Ndufb2 and mt-Nd1 and Ndufv3 and Ndufab1 and Ndufv2 and mt-Nd5

25. NADH2 u10mi
   5 H+ [mitochondrion] + NADH [mitochondrion] + Ubiquinone-10 [mitochondrion] -> 4 H+ [inner mitochondrial compartment] + NAD+ [mitochondrion] + Ubiquinol-10 [mitochondrion]
   Genes: Ndufb9 and Ndufs2 and Ndufs1 and Ndufa12 and Ndufa6 and Ndufb3 and Ndufb4

26. NADH2 u10mi
   5 H+ [mitochondrion] + NADH [mitochondrion] + Ubiquinone-10 [mitochondrion] -> 4 H+ [inner mitochondrial compartment] + NAD+ [mitochondrion] + Ubiquinol-10 [mitochondrion]
   Genes: Ndufb4c

27. NADH2 u10mi
   5 H+ [mitochondrion] + NADH [mitochondrion] + Ubiquinone-10 [mitochondrion] -> 4 H+ [inner mitochondrial compartment] + NAD+ [mitochondrion] + Ubiquinol-10 [mitochondrion]
   Genes: Ndufb4b and Ndufs6 and Ndufa3 and Ndufc2 and Ndufa1 and Ndufs7 and Ndufs8 and Tusc3 and Ndufc1 and Ndufv3 and Ndufa10 and Ndufs5 and Ndufb10 and mt-Nd3 and Ndufs3 and mt-Nd6 and Ndufb6 and mt-Nd4l and Ndufb1 and Ndufa7 and Ndufa5 and Ndufv1 and mt-Nd4 and Coxfa4 and Ndufa13 and Ndufb8 and Ndufa9 and Ndufa11 and Ndufb5 and Ndufs4 and mt-Nd2 and Ndufb7 and Ndufa2 and Ndufa8 and Ndufb2 and Ndufab1 and mt-Nd1 and mt-Nd5 and Ndufv2

28. NADH2 u10mi
   5 H+ [mitochondrion] + NADH [mitochondrion] + Ubiquinone-10 [mitochondrion] -> 4 H+ [inner mitochondrial compartment] + NAD+ [mitochondrion] + Ubiquinol-10 [mitochondrion]
   Genes: Ndufb9 and Ndufs2 and Ndufs1 and Ndufa12 and Ndufa6 and Ndufb3 and Ndufb4

29. NADH2 u10mi
   5 H+ [mitochondrion] + NADH [mitochondrion] + Ubiquinone-10 [mitochondrion] -> 4 H+ [inner mitochondrial compartment] + NAD+ [mitochondrion] + Ubiquinol-10 [mitochondrion]
   Genes: Ndufb4c

30. NADH2 u10mi
   5 H+ [mitochondrion] + NADH [mitochondrion] + Ubiquinone-10 [mitochondrion] -> 4 H+ [inner mitochondrial compartment] + NAD+ [mitochondrion] + Ubiquinol-10 [mitochondrion]
   Genes: Ndufb4b and Ndufs6 and Ndufc2 and Ndufa3 and Ndufs7 and Ndufa1 and Ndufs8 and Tusc3 and Ndufb6 and Ndufc1 and Ndufa10 and Ndufs5 and Ndufb10 and mt-Nd3 and Ndufs3 and mt-Nd6 and mt-Nd4l and Ndufb1 and Ndufa7 and Ndufa5 and Ndufv1 and mt-Nd4 and Coxfa4 and Ndufa13 and Ndufb8 and Ndufa9 and Ndufb5 and Ndufa11 and Ndufs4 and mt-Nd2 and Ndufb7 and Ndufa2 and Ndufa8 and Ndufb2 and Ndufv3 and Ndufab1 and mt-Nd1 and mt-Nd5 and Ndufv2

31. Inorganic diphosphatase, EC 3.6.1.1
   H2O + Diphosphate -> H+ + 2 Orthophosphate  (cytoplasm)
   Genes: Ppa1
   Rhea 24576, 24577; KEGG R00004; MetaNetX MNXR100808

32. Inorganic diphosphatase, EC 3.6.1.1
   H2O + Diphosphate -> H+ + 2 Orthophosphate  (cytoplasm)
   Genes: Lhpp
   Rhea 24576, 24577; KEGG R00004; MetaNetX MNXR100808

33. Inorganic diphosphatase, EC 3.6.1.1
   H2O + Diphosphate -> H+ + 2 Orthophosphate  (mitochondrion)
   Genes: Ppa2
   Rhea 24576, 24577; KEGG R00004; MetaNetX MNXR100808

34. Sn-Glycerol-3-Phosphate: (Acceptor) 2-Oxidoreductase
   Glycerol 3-Phosphate [cytoplasm] + Ubiquinone-10 [mitochondrion] -> Dihydroxyacetone Phosphate [cytoplasm] + Ubiquinol-10 [mitochondrion]
   Genes: Gpd2

35. CYOOm2i
   4 Ferrocytochrome C [mitochondrion] + 8 H+ [mitochondrion] + Oxygen [mitochondrion] -> 4 Ferricytochrome C [mitochondrion] + 2 H2O [mitochondrion] + 4 H+ [inner mitochondrial compartment]
   Genes: Uqcrc1 and Uqcrh and mt-Cytb and Uqcr11 and Uqcr10 and Uqcrc2 and Cyc1 and Uqcrfs1 and Uqcrq and Uqcrb and Cox6a1 and Cox7a2 and Cox6b1 and Cox7c and Cox4i1 and Cox7b and Cox5b and Cox6a2 and Cox6c and Cox7b2 and Cox8a and Cox5a and Cox8c

36. CYOR u10mi
   2 Ferricytochrome C [mitochondrion] + 2 H+ [mitochondrion] + Ubiquinol-10 [mitochondrion] -> 2 Ferrocytochrome C [mitochondrion] + 4 H+ [inner mitochondrial compartment] + Ubiquinone-10 [mitochondrion]
   Genes: Uqcrc1 and Uqcrh and mt-Cytb and Uqcr10 and Uqcr11 and Uqcrc2 and Uqcrfs1 and Cyc1 and Uqcrq and Uqcrb

37. CYOOm2i
   4 Ferrocytochrome C [mitochondrion] + 8 H+ [mitochondrion] + Oxygen [mitochondrion] -> 4 Ferricytochrome C [mitochondrion] + 2 H2O [mitochondrion] + 4 H+ [inner mitochondrial compartment]
   Genes: Uqcrc1 and Uqcrh and Uqcr10 and Uqcr11 and mt-Cytb and Uqcrc2 and Uqcrfs1 and Cyc1 and Uqcrq and Uqcrb and Cox6a1 and Cox7a2 and Cox6b1 and Cox7c and Cox4i1 and Cox7b and Cox5b and Cox6a2 and Cox6c and Cox7b2 and Cox8a and Cox5a and Cox8c

38. CYOR u10mi
   2 Ferricytochrome C [mitochondrion] + 2 H+ [mitochondrion] + Ubiquinol-10 [mitochondrion] -> 2 Ferrocytochrome C [mitochondrion] + 4 H+ [inner mitochondrial compartment] + Ubiquinone-10 [mitochondrion]
   Genes: Uqcrc1 and Uqcrh and mt-Cytb and Uqcr10 and Uqcr11 and Uqcrc2 and Cyc1 and Uqcrfs1 and Uqcrq and Uqcrb

39. CYOOm3i
   4 Ferrocytochrome C [mitochondrion] + 7.92 H+ [mitochondrion] + Oxygen [mitochondrion] -> 4 Ferricytochrome C [mitochondrion] + 1.96 H2O [mitochondrion] + 4 H+ [inner mitochondrial compartment] + 0.02 Superoxide [mitochondrion]
   Genes: Cox8a and Cox7a2 and Cox5b and Cox4i1 and Cox8c and Cox7a2l and Cox7c and mt-Co1 and Cox7b and Cox6a2 and Cox6c and mt-Co2 and Cox5a and Cox6b2 and mt-Co3 and Cox7b2 and Cox7a1 and Cox6b1 and Cox4i2 and Cox6a1

Genes: Atp5pb, Atp5mc1, Atp5pf, Atp5me, Nsf, Atp5mg, Atp5mf, Atp5pd, Atp5mc3, Atp5mc2, Atp5f1a, Atp5f1b, Atp5f1c, Atp5f1d, Atp5f1e, Dmac2l, Atp5po, Uqcrc1, Uqcrh, mt-Cytb, Uqcr11, Uqcr10, Uqcrc2, Cyc1, Uqcrfs1, Uqcrq, Uqcrb, Cox6a1, Cox7a2, Cox6b1, Cox7c, Cox4i1, Cox7b, Cox5b, Cox6a2, Cox6c, Cox7b2, Cox8a, Cox5a, Cox8c, Cox7a2l, mt-Co1, mt-Co2, Cox6b2, mt-Co3, Cox7a1, Cox4i2, Etfdh, Etfb, Etfa, Ndufb9, Ndufs2, Ndufs1, Ndufa6, Ndufa12, Ndufb3, Ndufb4, Ndufb4c, Ndufb4b, Ndufs6, Ndufc2, Ndufa3, Ndufs7, Ndufa1, Ndufs8, Ndufc1, Ndufa10, Ndufs5, mt-Nd3, Ndufb10, Ndufs3, Tusc3, mt-Nd6, Ndufb6, mt-Nd4l, Ndufb1, Ndufa7, Ndufv1, Ndufa5, mt-Nd4, Coxfa4, Ndufa13, Ndufb8, Ndufa9, Ndufb5, Ndufa11, Ndufs4, Ndufb7, mt-Nd2, Ndufa2, Ndufa8, Ndufb2, Ndufab1, mt-Nd1, Ndufv3, Ndufv2, mt-Nd5, Ndufb11, Ppa1, Lhpp, Ppa2, Gpd2

Subsystem: Oxidative phosphorylation